One subsystem of Model Exported from COBRA Toolbox (emilpaulitz/PCM), a genome-scale metabolic model of Arabidopsis thaliana: 5 reactions and 10 genes.

1. Phosphoglucomutase, EC 5.4.2.2
   beta-D-glucose 6-phosphate ⇌ Glucose 1-phosphate  (chloroplast)
   Genes: lcl_JABCRI010000005.1_prot_KAF8405665.1_40
   KEGG R08639; MetaNetX MNXR145962

2. G1P adenylyltransferase, EC 2.7.7.27
   Adenosine 5-triphosphate + H+, proton + Glucose 1-phosphate → Diphosphate, Pyrophosphate + ADP-Glucose  (chloroplast)
   Genes: (APS2 [At1g05610] and APL2 [At1g27680]) or (APS2 [At1g05610] and APL4 [At2g21590]) or (APS2 [At1g05610] and APL3 [At4g39210]) or (APS2 [At1g05610] and APL1 [At5g19220]) or (APL2 [At1g27680] and lcl_JABCRI010000001.1_prot_KAF8414313.1_2266) or (APL4 [At2g21590] and lcl_JABCRI010000001.1_prot_KAF8414313.1_2266) or (APL3 [At4g39210] and lcl_JABCRI010000001.1_prot_KAF8414313.1_2266) or (APL1 [At5g19220] and lcl_JABCRI010000001.1_prot_KAF8414313.1_2266)
   Rhea 12120, 12121; KEGG R00948; MetaNetX MNXR145051

3. starch synthase, EC 2.4.1.21
   H2O, water + ADP-Glucose → Adenosine 5-diphosphate + H+, proton + Starch, X+1 glucose units  (chloroplast)
   Genes: HHK36_024699 or HHK36_024712 or HHK36_029793
   KEGG R06049

4. starch synthase, EC 2.4.1.21
   ADP-Glucose + Starch, X+1 glucose units → Adenosine 5-diphosphate + H+, proton + Starch, X+2 glucose units  (chloroplast)
   Genes: HHK36_024699 or HHK36_024712 or HHK36_029793
   KEGG R06049

5. starch synthase, EC 2.4.1.21
   ADP-Glucose + Starch, X+2 glucose units → Adenosine 5-diphosphate + H+, proton + Starch, X+3 glucose units  (chloroplast)
   Genes: HHK36_024699 or HHK36_024712 or HHK36_029793
   KEGG R06049

Subsystem: starch synthesis